A KEGG organism pathway
Organism: Streptomyces sp. VB1 (Prokaryotes > Bacteria > Actinomycetota > Streptomyces)
Derived from the reference map by orthology, which does not show that the pathway is active here.
Only part of this genome's gene assignments is listed here.

Reaction sequence 1 (genes listed for only part of it):
(1) L-Glutamate => L-Glutamyl 5-phosphate. ATP + L-Glutamate <=> ADP + L-Glutamyl 5-phosphate (R00239, EC 2.7.2.11). Catalysed by glutamate 5-kinase: proB (OH133_26150).
(2) L-Glutamyl 5-phosphate => L-Glutamate 5-semialdehyde. Reaction R03313.
(3) L-Glutamate 5-semialdehyde <=> (S)-1-Pyrroline-5-carboxylate. L-Glutamate 5-semialdehyde <=> (S)-1-Pyrroline-5-carboxylate + H2O (R03314). Non-enzymatic.
(4) (S)-1-Pyrroline-5-carboxylate <=> L-Proline. L-Proline + NADP+ <=> (S)-1-Pyrroline-5-carboxylate + NADPH + H+ (R01251, EC 1.5.1.2). Catalysed by pyrroline-5-carboxylate reductase: proC (OH133_21755).

Further reactions:
N4-Acetylaminobutanal => 4-Acetamidobutanoate. N4-Acetylaminobutanal + NAD+ + H2O <=> 4-Acetamidobutanoate + NADH + H+ (R05050, EC 1.2.1.3). Catalysed by aldehyde dehydrogenase (NAD+): OH133_13860.
(S)-1-Pyrroline-5-carboxylate <=> L-Proline. L-Proline + NAD+ <=> (S)-1-Pyrroline-5-carboxylate + NADH + H+ (R01248, EC 1.5.1.2). Catalysed by pyrroline-5-carboxylate reductase: proC.
L-Glutamate 5-semialdehyde => L-Glutamate. L-Glutamate 5-semialdehyde + NADP+ + H2O <=> L-Glutamate + NADPH + H+ (R13148, EC 1.2.1.88). Catalysed by 1-pyrroline-5-carboxylate dehydrogenase: pruA (OH133_10455).
4-Aminobutyraldehyde => 4-Aminobutanoate. 4-Aminobutyraldehyde + NADP+ + H2O <=> 4-Aminobutanoate + NADPH + H+ (R01986, EC 1.2.1.3). Catalysed by aldehyde dehydrogenase (NAD+): OH133_13860.
4-Aminobutyraldehyde => 4-Aminobutanoate. 4-Aminobutyraldehyde + NAD+ + H2O <=> 4-Aminobutanoate + NADH + H+ (R02549, EC 1.2.1.3). Catalysed by aldehyde dehydrogenase (NAD+): OH133_13860.
L-Glutamate 5-semialdehyde => L-Glutamate. L-Glutamate 5-semialdehyde + NAD+ + H2O <=> L-Glutamate + NADH + H+ (R00245, EC 1.2.1.88). Catalysed by 1-pyrroline-5-carboxylate dehydrogenase: pruA.
(S)-1-Pyrroline-5-carboxylate => L-Glutamate. (S)-1-Pyrroline-5-carboxylate + NAD+ + 2 H2O <=> L-Glutamate + NADH + H+ (R00707, EC 1.2.1.88). Catalysed by 1-pyrroline-5-carboxylate dehydrogenase: pruA.
L-1-Pyrroline-3-hydroxy-5-carboxylate => Hydroxyproline. Hydroxyproline + NAD+ <=> L-1-Pyrroline-3-hydroxy-5-carboxylate + NADH + H+ (R03291, EC 1.5.1.2). Catalysed by pyrroline-5-carboxylate reductase: proC.
L-1-Pyrroline-3-hydroxy-5-carboxylate => Hydroxyproline. Hydroxyproline + NADP+ <=> L-1-Pyrroline-3-hydroxy-5-carboxylate + NADPH + H+ (R03293, EC 1.5.1.2). Catalysed by pyrroline-5-carboxylate reductase: proC.
L-4-Hydroxyglutamate semialdehyde => L-erythro-4-Hydroxyglutamate. L-erythro-4-Hydroxyglutamate + NADH + H+ <=> L-4-Hydroxyglutamate semialdehyde + NAD+ + H2O (R05051, EC 1.2.1.88). Catalysed by 1-pyrroline-5-carboxylate dehydrogenase: pruA.
L-1-Pyrroline-3-hydroxy-5-carboxylate => L-erythro-4-Hydroxyglutamate. L-1-Pyrroline-3-hydroxy-5-carboxylate + NAD+ + 2 H2O <=> L-erythro-4-Hydroxyglutamate + NADH + H+ (R04444, EC 1.2.1.88). Catalysed by 1-pyrroline-5-carboxylate dehydrogenase: pruA.
L-1-Pyrroline-3-hydroxy-5-carboxylate => L-erythro-4-Hydroxyglutamate. L-1-Pyrroline-3-hydroxy-5-carboxylate + NADP+ + 2 H2O <=> L-erythro-4-Hydroxyglutamate + NADPH + H+ (R04445, EC 1.2.1.88). Catalysed by 1-pyrroline-5-carboxylate dehydrogenase: pruA.
L-Proline <=> D-Proline (R01255, EC 5.1.1.4). Catalysed by proline racemase: OH133_07215.

Other genes on the map:
speB (OH133_25130): guanidinobutyrase / D-arginase [K25365; EC 3.5.3.7, 3.5.3.10]

This pathway is Arginine and proline metabolism - Streptomyces sp. VB1.
KEGG pathway stvb00330
Class: Metabolism > Amino acid metabolism

Modules complete in this genome:
Proline biosynthesis, glutamate => proline (M00015)
Proline metabolism (M00972)
